One subsystem of bsub (cdanielmachado/carveme), a genome-scale metabolic model of Bacillus subtilis subsp. subtilis str. 168: 7 reactions and 6 genes.
The model file names no subsystems; reactions are grouped by the subsystem or pathway that their identifiers have in BiGG, VMH, KEGG or MetaCyc, so a group may be only a fragment of its pathway.

1. Acetolactate decarboxylase, EC 4.1.1.5
   (S)-2-Acetolactate + H+ => R Acetoin + CO2  (cytosol)
   Genes: alsD

2. Acetate CoA ligase AMP-forming
   Acetate + ATP => Acetyl adenylate + Diphosphate  (cytosol)
   Genes: ytcI

3. Acetyl adenylate CoA ligase AMP-forming
   Acetyl adenylate + CoA <=> Acetyl-CoA + AMP  (cytosol)
   Genes: ytcI

4. Arabino-3-hexulose-6-P Isomerase
   D-Fructose 6-phosphate => Arabino-3-hexulose-6-P  (cytosol)
   Genes: hxlB

5. Ribulose-5-P Synthetase
   Arabino-3-hexulose-6-P => Formaldehyde + D-Ribulose 5-phosphate  (cytosol)
   Genes: hxlA

6. N-acetyl-D-mannosamine kinase
   N-Acetyl-D-mannosamine + ATP => N-Acetyl-D-mannosamine 6-phosphate + ADP + H+  (cytosol)
   Genes: hprK

7. Phosphoglycolate phosphatase
   2-Phosphoglycolate + H2O => Glycolate + Phosphate  (cytosol)
   Genes: nucF

Genes: ytcI, alsD, hxlB, hprK, nucF, hxlA

Subsystem: Carbohydrate Metabolism